# Pinene, camphor and geraniol degradation - Labrenzia sp. VG12
KEGG pathway labr00907
Organism: Labrenzia sp. VG12 (Prokaryotes > Bacteria > Alphaproteobacteria > Labrenzia)
Genes are placed on KEGG's reference pathway by orthology. The organism may not use every step.
Class: Metabolism > Metabolism of terpenoids and polyketides

Reactions:
  3-Hydroxy-3-(4-methylpent-3-en-1-yl)glutaryl-CoA => 7-Methyl-3-oxo-6-octenoyl-CoA. 3-Hydroxy-3-(4-methylpent-3-en-1-yl)glutaryl-CoA <=> 7-Methyl-3-oxo-6-octenoyl-CoA + Acetate (R08090, EC 4.1.3.4). Catalysed by hydroxymethylglutaryl-CoA lyase: CHH27_17390.
  (2E)-5-Methylhexa-2,4-dienoyl-CoA => 3-Hydroxy-5-methylhex-4-enoyl-CoA. (2E)-5-Methylhexa-2,4-dienoyl-CoA + H2O <=> 3-Hydroxy-5-methylhex-4-enoyl-CoA (R08093, EC 4.2.1.17). Catalysed by enoyl-CoA hydratase: CHH27_21430; 3-hydroxyacyl-CoA dehydrogenase / enoyl-CoA hydratase / 3-hydroxybutyryl-CoA epimerase: CHH27_26870.
  3-Hydroxy-5-methylhex-4-enoyl-CoA => 5-Methyl-3-oxo-4-hexenoyl-CoA. 3-Hydroxy-5-methylhex-4-enoyl-CoA + NAD+ <=> 5-Methyl-3-oxo-4-hexenoyl-CoA + NADH + H+ (R08094, EC 1.1.1.35). Catalysed by 3-hydroxyacyl-CoA dehydrogenase / enoyl-CoA hydratase / 3-hydroxybutyryl-CoA epimerase: CHH27_26870.
  cis-2-Methyl-5-isopropylhexa-2,5-dienoyl-CoA => 3-Hydroxy-2,6-dimethyl-5-methylene-heptanoyl-CoA. cis-2-Methyl-5-isopropylhexa-2,5-dienoyl-CoA + H2O <=> 3-Hydroxy-2,6-dimethyl-5-methylene-heptanoyl-CoA (R06411, EC 4.2.1.17). Catalysed by enoyl-CoA hydratase: CHH27_21430; 3-hydroxyacyl-CoA dehydrogenase / enoyl-CoA hydratase / 3-hydroxybutyryl-CoA epimerase: CHH27_26870.
  trans-2-Methyl-5-isopropylhexa-2,5-dienoyl-CoA => 3-Hydroxy-2,6-dimethyl-5-methylene-heptanoyl-CoA. trans-2-Methyl-5-isopropylhexa-2,5-dienoyl-CoA + H2O <=> 3-Hydroxy-2,6-dimethyl-5-methylene-heptanoyl-CoA (R06412, EC 4.2.1.17). Catalysed by enoyl-CoA hydratase: CHH27_21430; 3-hydroxyacyl-CoA dehydrogenase / enoyl-CoA hydratase / 3-hydroxybutyryl-CoA epimerase: CHH27_26870.
  Links (R)-(+)-Citronellal and Citronellate. (R)-(+)-Citronellal + NAD+ + H2O <=> Citronellate + NADH + H+ (R08087, EC 1.2.1.-). Catalysed by citronellol/citronellal dehydrogenase: CHH27_26445.
  Links (S)-(-)-Citronellal and Citronellate. (S)-(-)-Citronellal + NAD+ + H2O <=> Citronellate + NADH + H+ (R08096, EC 1.2.1.-). Catalysed by citronellol/citronellal dehydrogenase: CHH27_26445.
  Links beta-Citronellol and (R)-(+)-Citronellal. beta-Citronellol + NAD+ <=> (R)-(+)-Citronellal + NADH + H+ (R10125, EC 1.1.1.-). Catalysed by citronellol/citronellal dehydrogenase: CHH27_26445.
  Links (-)-Citronellol and (S)-(-)-Citronellal. (-)-Citronellol + NAD+ <=> (S)-(-)-Citronellal + NADH + H+ (R10126, EC 1.1.1.-). Catalysed by citronellol/citronellal dehydrogenase: CHH27_26445.
